Galactose metabolism in Streptococcus mitis B6
Subsystem of KBase model GCF_000027165.1, a genome-scale metabolic model of Streptococcus mitis B6. It holds 8 reactions and 14 genes.
The model file names no subsystems; reactions are grouped by the subsystem or pathway that their identifiers have in BiGG, VMH, KEGG or MetaCyc, so a group may be only a fragment of its pathway.

reaction | equation | compartment | EC | gene rule | PMID
UDPglucose 4-epimerase | UDP-glucose <=> UDP-galactose | cytosol | 5.1.3.2 | smi_0668 and smi_0341 | -
UDP-D-galactopyranose furanomutase | UDP-galactose <=> UDP-D-galacto-1,4-furanose | cytosol | 5.4.99.9 | smi_1759 | -
UTP:alpha-D-galactose-1-phosphate uridylyltransferase | UTP + D-Galactose 1-phosphate <=> PPi + UDP-galactose | cytosol | 2.7.7.10 | smi_0521 | -
Lactose 6-phosphate 6-phosphogalactohydrolase | H2O + Lactose-6-phosphate => beta-D-Glucose + 6-Phospho-D-galactose | cytosol | 3.2.1.85 | smi_1039 | -
D-Galactose 6-phosphate ketol-isomerase | 6-Phospho-D-galactose <=> D-Tagatose 6-phosphate | cytosol | 5.3.1.26 | (smi_1026 and smi_1031) or (smi_1027 and smi_1030) | -
ATP:D-tagatose-6-phosphate 1-phosphotransferase | ATP + D-Tagatose 6-phosphate <=> ADP + H+ + D-Tagatose 1,6-biphosphate | cytosol | 2.7.1.11, 2.7.1.144, 2.7.1.56 | (smi_1358 and smi_1028) or smi_1004 | -
D-tagatose 1,6-bisphosphate D-glyceraldehyde-3-phosphate-lyase (glycerone-phosphate-forming) | D-Tagatose 1,6-biphosphate <=> Glycerone-phosphate + Glyceraldehyde3-phosphate | cytosol | 4.1.2.40 | smi_1029 | -
ATP:D-galactose 1-phosphotransferase | ATP + Galactose <=> ADP + H+ + D-Galactose 1-phosphate | cytosol | 2.7.1.6 | smi_0520 | -